Murein Biosynthesis in an organism or community that the file does not name
Subsystem of A3R06 (sirno/niche_expansion_data), a genome-scale metabolic model of an organism or community that the file does not name. It holds 13 reactions and 10 genes.
The model file names no subsystems; reactions are grouped by the subsystem or pathway that their identifiers have in BiGG, VMH, KEGG or MetaCyc, so a group may be only a fragment of its pathway.

reaction | equation | compartment | EC | gene rule | PMID
N-Acetylneuraminate pyruvate-lyase | N-Acetyl-D-mannosamine + H2O + Phosphoenolpyruvate -> N-Acetylneuraminate + Phosphate | cytosol | 2.5.1.56 | SEED_fig_6666666_289160_peg_1015 | -
Murein D,D-carboxypeptidase (murein5p3p) (periplasm) | H2O + Two linked disacharide pentapeptide and tripeptide murein units (uncrosslinked, middle of chain) -> D-Alanine + Two linked disacharide tetrapeptide and tripeptide murein units (uncrosslinked, middle of chain) | periplasm | 3.4.16.4 | SEED_fig_6666666_289160_peg_2272 or SEED_fig_6666666_289160_peg_2827 or SEED_fig_6666666_289160_peg_3628 | -
Murein L,D-carboxypeptidase (murein4p3p) (periplasm) | H2O + Two linked disacharide tetrapeptide and tripeptide murein units (uncrosslinked, middle of chain) -> D-Alanine + Two linked disacharide tripeptide murein units (uncrosslinked, middle of chain) | periplasm | 3.4.17.13 | - | -
Murein polymerizing transglycosylase | 2 Undecaprenyl-diphospho-N-acetylmuramoyl-(N-acetylglucosamine)-L-ala-D-glu-meso-2,6-diaminopimeloyl-D-ala-D-ala [cytosol] -> 2 H+ [cytosol] + 2 Undecaprenyl diphosphate [cytosol] + Two linked disacharide pentapeptide murein units (uncrosslinked, middle of chain) [periplasm] | several | - | SEED_fig_6666666_289160_peg_1086 or SEED_fig_6666666_289160_peg_2127 or SEED_fig_6666666_289160_peg_2710 or SEED_fig_6666666_289160_peg_3906 or (SEED_fig_6666666_289160_peg_2710 and SEED_fig_6666666_289160_peg_3906) | -
Murein crosslinking transpeptidase 1A:(A2pm->D-ala) (periplasm) | Two linked disacharide pentapeptide murein units (uncrosslinked, middle of chain) -> D-Alanine + Two disacharide linked murein units, pentapeptide crosslinked tetrapeptide (A2pm->D-ala) (middle of chain) | periplasm | - | SEED_fig_6666666_289160_peg_2736 | -
Murein D,D-carboxypeptidase (murein5px4p) (periplasm) | H2O + Two disacharide linked murein units, pentapeptide crosslinked tetrapeptide (A2pm->D-ala) (middle of chain) -> D-Alanine + Two disacharide linked murein units, tetrapeptide corsslinked tetrapeptide (A2pm->D-ala) (middle of chain) | periplasm | 3.4.16.4 | SEED_fig_6666666_289160_peg_2272 or SEED_fig_6666666_289160_peg_2827 or SEED_fig_6666666_289160_peg_3628 | -
Murein crosslinking transpeptidase 1B:(A2pm->A2pm) (periplasm) | Two linked disacharide pentapeptide murein units (uncrosslinked, middle of chain) -> D-Alanyl-D-alanine + Two disacharide linked murein units, pentapeptide corsslinked tripeptide (A2pm->A2pm) (middle of chain) | periplasm | - | SEED_fig_6666666_289160_peg_2736 | -
Murein D,D-carboxypeptidase (murein5p5p) (periplasm) | H2O + Two linked disacharide pentapeptide murein units (uncrosslinked, middle of chain) -> D-Alanine + Two linked disacharide pentapeptide and tetrapeptide murein units (uncrosslinked, middle of chain) | periplasm | 3.4.16.4 | SEED_fig_6666666_289160_peg_2272 or SEED_fig_6666666_289160_peg_2827 or SEED_fig_6666666_289160_peg_3628 | -
Murein D,D-carboxypeptidase (murein5p4p) (periplasm) | H2O + Two linked disacharide pentapeptide and tetrapeptide murein units (uncrosslinked, middle of chain) -> D-Alanine + Two linked disacharide tetrapeptide murein units (uncrosslinked, middle of chain) | periplasm | 3.4.16.4 | SEED_fig_6666666_289160_peg_2272 or SEED_fig_6666666_289160_peg_2827 or SEED_fig_6666666_289160_peg_3628 | -
Murein L,D-carboxypeptidase (murein4p4p) (periplasm) | H2O + Two linked disacharide tetrapeptide murein units (uncrosslinked, middle of chain) -> D-Alanine + Two linked disacharide tetrapeptide and tripeptide murein units (uncrosslinked, middle of chain) | periplasm | 3.4.17.13 | - | -
Murein polymerizing transglycosylase 2 (three linked units) | Undecaprenyl-diphospho-N-acetylmuramoyl-(N-acetylglucosamine)-L-ala-D-glu-meso-2,6-diaminopimeloyl-D-ala-D-ala [cytosol] + Two linked disacharide pentapeptide murein units (uncrosslinked, middle of chain) [periplasm] -> H+ [cytosol] + Undecaprenyl diphosphate [cytosol] + Three linked disacharide pentapeptide murein units (uncrosslinked, middle of chain) [periplasm] | several | - | SEED_fig_6666666_289160_peg_2710 or SEED_fig_6666666_289160_peg_3906 or SEED_fig_6666666_289160_peg_3944 or (SEED_fig_6666666_289160_peg_2710 and SEED_fig_6666666_289160_peg_3906) | -
Murein crosslinking transpeptidase 1A:(A2pm->D-ala) (periplasm) | Three linked disacharide pentapeptide murein units (uncrosslinked, middle of chain) -> 2 D-Alanine + Three disacharide linked murein units (pentapeptide crosslinked tetrapeptide (A2pm->D-ala) tetrapeptide corsslinked tetrapeptide (A2pm->D-ala)) (middle of chain) | periplasm | - | SEED_fig_6666666_289160_peg_2736 | -
Murein D,D-carboxypeptidase (murein5px4px4p) (periplasm) | H2O + Three disacharide linked murein units (pentapeptide crosslinked tetrapeptide (A2pm->D-ala) tetrapeptide corsslinked tetrapeptide (A2pm->D-ala)) (middle of chain) -> D-Alanine + Three disacharide linked murein units (tetrapeptide crosslinked tetrapeptide (A2pm->D-ala) & tetrapeptide corsslinked tetrapeptide (A2pm->D-ala)) (middle of chain) | periplasm | 3.4.16.4 | SEED_fig_6666666_289160_peg_2272 or SEED_fig_6666666_289160_peg_2827 or SEED_fig_6666666_289160_peg_3628 | -